Amino sugar and nucleotide sugar metabolism in Acaryochloris sp. CCMEE 5410
Subsystem of Acaryochloris_sp__CCMEE_5410_SEED_model (sandialabs/RetSynth), a genome-scale metabolic model of Acaryochloris sp. CCMEE 5410. It holds 12 reactions and 17 genes.
The model file names no subsystems; reactions are grouped by the subsystem or pathway that their identifiers have in BiGG, VMH, KEGG or MetaCyc, so a group may be only a fragment of its pathway.

1. Acetyl-CoA:D-glucosamine-1-phosphate N-acetyltransferase, EC 2.3.1.4
   D-Glucosamine1-phosphate + Acetyl-CoA → H+ + N-Acetyl-D-glucosamine1-phosphate + CoA  (cytosol_0)
   Genes: kb|g.735.peg.583 and kb|g.735.peg.583

2. UTP:N-acetyl-alpha-D-glucosamine-1-phosphate uridylyltransferase, EC 2.7.7.23
   N-Acetyl-D-glucosamine1-phosphate + UTP ⇌ PPi + UDP-N-acetylglucosamine  (cytosol_0)
   Genes: kb|g.735.peg.583 and kb|g.735.peg.583

3. Phosphoenolpyruvate:UDP-N-acetyl-D-glucosamine, EC 2.5.1.7
   Phosphoenolpyruvate + UDP-N-acetylglucosamine ⇌ UDP-N-acetylglucosamine enolpyruvate + H+ + Phosphate  (cytosol_0)
   Genes: kb|g.735.peg.4662

4. UDP-N-acetylmuramate:NADP+ oxidoreductase, EC 1.1.1.158
   UDP-MurNAc + NADP ⇌ UDP-N-acetylglucosamine enolpyruvate + H+ + NADPH  (cytosol_0)
   Genes: kb|g.735.peg.2343

5. UDP-N-acetyl-D-glucosamine 4-epimerase, EC 5.1.3.7
   UDP-N-acetylglucosamine ⇌ UDP-N-acetyl-D-galactosamine  (cytosol_0)
   Genes: kb|g.735.peg.1841 or kb|g.735.peg.1061 or kb|g.735.peg.1400 or kb|g.735.peg.2574 or kb|g.735.peg.4139 or kb|g.735.peg.3026 or kb|g.735.peg.1540

6. UDP-N-acetyl-D-glucosamine 2-epimerase, EC 5.1.3.14
   H2O + UDP-N-acetylglucosamine → UDP + N-Acetyl-D-mannosamine  (cytosol_0)
   Genes: kb|g.735.peg.2986

7. N-Acetylneuraminate pyruvate-lyase (pyruvate-phosphorylating), EC 2.5.1.56
   H2O + N-Acetyl-D-mannosamine + Phosphoenolpyruvate → H+ + Phosphate + Neu5Ac  (cytosol_0)
   Genes: kb|g.735.peg.4563

8. N-Acyl-D-glucosamine 2-epimerase, EC 5.1.3.8
   N-Acetyl-D-glucosamine ⇌ N-Acetyl-D-mannosamine  (cytosol_0)
   Genes: kb|g.735.peg.2467

9. UDP-N-acetyl-D-glucosamine 2-epimerase, EC 5.1.3.14
   UDP-N-acetylglucosamine ⇌ UDP-N-acetyl-D-mannosamine  (cytosol_0)
   Genes: kb|g.735.peg.2986

10. D-Glucosamine 1-phosphate 1,6-phosphomutase, EC 5.4.2.2
   D-Glucosamine1-phosphate ⇌ D-Glucosamine phosphate  (cytosol_0)
   Genes: kb|g.735.peg.1326 or kb|g.735.peg.1344

11. N-Acetyl-D-glucosamine-6-phosphate amidohydrolase, EC 3.5.1.25
   H2O + N-Acetyl-D-glucosamine 6-phosphate ⇌ Acetate + D-Glucosamine phosphate  (cytosol_0)
   Genes: kb|g.735.peg.5809

12. Hexosaminidase, EC 3.2.1.52
   H2O + Chitobiose → 2 N-Acetyl-D-glucosamine  (cytosol_0)
   Genes: kb|g.735.peg.5904